# Riboflavin metabolism - Clostridium sp. MD294
KEGG pathway clod00740
Organism: Clostridium sp. MD294 (Prokaryotes > Bacteria > Clostridia > Clostridium)
Derived from the reference map by orthology, which does not show that the pathway is active here.
Only part of this genome's gene assignments is listed here.
Class: Metabolism > Metabolism of cofactors and vitamins

## Riboflavin biosynthesis, plants and bacteria, GTP => riboflavin/FMN/FAD (module M00125, partly present)
Step 1: GTP => 2,5-Diamino-6-(5-phospho-D-ribosylamino)pyrimidin-4(3H)-one. GTP + 4 H2O <=> Formate + 2,5-Diamino-6-(5-phospho-D-ribosylamino)pyrimidin-4(3H)-one + 2 Orthophosphate (R00425, EC 3.5.4.25). Catalysed by 3,4-dihydroxy 2-butanone 4-phosphate synthase / GTP cyclohydrolase II: ribBA (C820_000664).
Step 2: 2,5-Diamino-6-(5-phospho-D-ribosylamino)pyrimidin-4(3H)-one => 5-Amino-6-(5'-phosphoribosylamino)uracil. 2,5-Diamino-6-(5-phospho-D-ribosylamino)pyrimidin-4(3H)-one + H2O <=> 5-Amino-6-(5'-phosphoribosylamino)uracil + Ammonia (R03459, EC 3.5.4.26). Catalysed by diaminohydroxyphosphoribosylaminopyrimidine deaminase / 5-amino-6-(5-phosphoribosylamino)uracil reductase: ribD (C820_000662).
Step 3: 5-Amino-6-(5'-phosphoribosylamino)uracil => 5-Amino-6-(5'-phospho-D-ribitylamino)uracil. 5-Amino-6-(5'-phospho-D-ribitylamino)uracil + NADP+ <=> 5-Amino-6-(5'-phosphoribosylamino)uracil + NADPH + H+ (R03458, EC 1.1.1.193). Catalysed by diaminohydroxyphosphoribosylaminopyrimidine deaminase / 5-amino-6-(5-phosphoribosylamino)uracil reductase: ribD.
Step 4: 5-Amino-6-(5'-phospho-D-ribitylamino)uracil => 5-Amino-6-(1-D-ribitylamino)uracil. Reaction R07280.
Step 5: New starting compound: D-Ribulose 5-phosphate => L-3,4-Dihydroxybutan-2-one 4-phosphate. D-Ribulose 5-phosphate <=> L-3,4-Dihydroxybutan-2-one 4-phosphate + Formate (R07281, EC 4.1.99.12). Catalysed by 3,4-dihydroxy 2-butanone 4-phosphate synthase / GTP cyclohydrolase II: ribBA.
Step 6: 5-Amino-6-(1-D-ribitylamino)uracil + L-3,4-Dihydroxybutan-2-one 4-phosphate => 6,7-Dimethyl-8-(D-ribityl)lumazine. 5-Amino-6-(1-D-ribitylamino)uracil + L-3,4-Dihydroxybutan-2-one 4-phosphate <=> 6,7-Dimethyl-8-(D-ribityl)lumazine + 2 H2O + Orthophosphate (R04457, EC 2.5.1.78). Catalysed by 6,7-dimethyl-8-ribityllumazine synthase: ribH (C820_000665).
Step 7: 6,7-Dimethyl-8-(D-ribityl)lumazine => Riboflavin. 2 6,7-Dimethyl-8-(D-ribityl)lumazine <=> Riboflavin + 5-Amino-6-(1-D-ribitylamino)uracil (R00066, EC 2.5.1.9). Catalysed by riboflavin synthase: ribE (C820_000663).
Step 8: Riboflavin => FMN. ATP + Riboflavin <=> ADP + FMN (R00549, EC 2.7.1.26). Catalysed by riboflavin kinase / FMN adenylyltransferase: ribF (C820_001995).
Step 9: FMN => FAD. ATP + FMN <=> Diphosphate + FAD (R00161, EC 2.7.7.2). Catalysed by riboflavin kinase / FMN adenylyltransferase: ribF.

## Further reactions
Dimethylallyl diphosphate => Dimethylallyl phosphate. Dimethylallyl diphosphate + H2O <=> Dimethylallyl phosphate + Orthophosphate (R12896, EC 3.6.1.-). Catalysed by ADP-ribose diphosphatase: act (C820_000076).
Prenol => Dimethylallyl phosphate. Prenol + ATP <=> Dimethylallyl phosphate + ADP (R12897, EC 2.7.1.-). Catalysed by hydroxyethylthiazole kinase: thiM (C820_000228).
